AGORA2 Klebsiella pneumoniae subsp pneumoniae WGLW2: Fatty acid oxidation
Organism: Klebsiella pneumoniae subsp pneumoniae WGLW2
20 reactions and 31 genes.
Reactions are grouped by the subsystem they have in other AGORA2 strains.

- Acetyl-CoA + Butanoyl-CoA <-> 3-Oxohexanoyl-CoA + CoA in the cytoplasm. acetyl-CoA C-acyltransferase (butanoyl-CoA) (r) (EC 2.3.1.16), encoded by WP_004150456.1 or HMPREF1306_RS13280 or HMPREF1306_RS15165 or HMPREF1306_RS07350 or HMPREF1306_RS09955 or WP_004179834.1 or HMPREF1306_RS02220 or WP_002913358.1 or HMPREF1306_RS15165 or HMPREF1306_RS13280 or HMPREF1306_RS09955 or HMPREF1306_RS07350 or HMPREF1306_RS02220 or WP_002916052.1 or HMPREF1306_RS16285 or WP_004151182.1 or WP_004179693.1 or WP_004151578.1.
- Acetyl-CoA + Hexanoyl-CoA (n-C6:0CoA) <-> 3-Oxooctanoyl-CoA + CoA in the cytoplasm. acetyl-CoA C-acyltransferase (hexanoyl-CoA) (r) (EC 2.3.1.16), encoded by HMPREF1306_RS02220 or WP_004179834.1 or HMPREF1306_RS07350 or HMPREF1306_RS09955 or WP_004150456.1 or HMPREF1306_RS13280 or HMPREF1306_RS15165.
- Acetyl-CoA + Octanoyl-CoA (n-C8:0CoA) <-> 3-Oxodecanoyl-CoA + CoA in the cytoplasm. acetyl-CoA C-acyltransferase (octanoyl-CoA) (r) (EC 2.3.1.16), encoded by HMPREF1306_RS02220 or WP_004179834.1 or HMPREF1306_RS09955 or HMPREF1306_RS07350 or HMPREF1306_RS15165 or WP_004150456.1 or HMPREF1306_RS13280.
- Acetyl-CoA + Decanoyl-CoA (n-C10:0CoA) <-> 3-Oxododecanoyl-CoA + CoA in the cytoplasm. acetyl-CoA C-acyltransferase (decanoyl-CoA) (r) (EC 2.3.1.16), encoded by HMPREF1306_RS02220 or HMPREF1306_RS09955 or HMPREF1306_RS07350 or WP_004179834.1 or WP_004150456.1 or HMPREF1306_RS15165 or HMPREF1306_RS13280.
- Acetyl-CoA + Dodecanoyl-CoA (n-C12:0CoA) <-> 3-Oxotetradecanoyl-CoA + CoA in the cytoplasm. acetyl-CoA C-acyltransferase (dodecanoyl-CoA) (r) (EC 2.3.1.16), encoded by HMPREF1306_RS15165 or WP_004150456.1 or HMPREF1306_RS13280 or HMPREF1306_RS02220 or WP_004179834.1 or HMPREF1306_RS09955 or HMPREF1306_RS07350.
- Acetyl-CoA + Tetradecanoyl-CoA (n-C14:0CoA) <-> 3-oxopalmitoyl-CoA(4-) + CoA in the cytoplasm. acetyl-CoA C-acyltransferase (tetradecanoyl-CoA) (r) (EC 2.3.1.16), encoded by HMPREF1306_RS15165 or WP_004150456.1 or HMPREF1306_RS13280 or HMPREF1306_RS09955 or HMPREF1306_RS07350 or WP_004179834.1 or HMPREF1306_RS02220.
- H2O + O-Acylcarnitine <-> R total + L-Carnitine + H+ in the cytoplasm. O-Acylcarnitine acylhydrolase, encoded by WP_002895166.1 or HMPREF1306_RS19635 or WP_004178372.1.
- cis,cis-11,14-eicosadienoyl-CoA + H2O -> CoA + Cis,Cis-11,14-Eicosadienoic Acid + H+ in the cytoplasm. Acylcoa Hydrolase, Cis, Cis-11, 14-Eicosadienoyl Coenzyme A, encoded by HMPREF1306_RS10675 or WP_004151123.1.
- (13Z,16Z)-Docosadi-13,16-enoyl-CoA + H2O <-> CoA + 13,16-Docosadienoic acid + 2 H+ in the cytoplasm. (13Z,16Z)-Docosadi-13,16-enoyl-CoA hydrolase, encoded by HMPREF1306_RS10675 or WP_004151123.1.
- H2O + Octanoyl-ACP (n-C8:0ACP) -> acyl carrier protein + H+ + octanoate (n-C8:0) in the cytoplasm. fatty-acyl-ACP hydrolase (EC 3.1.2.21), encoded by WP_004151123.1 or HMPREF1306_RS10675.
- acyl carrier protein + Acetyl-CoA <-> Acetyl-ACP + CoA in the cytoplasm. Acetyl Coenzyme A Acp Transacylase (EC 2.3.1.38), encoded by HMPREF1306_RS18025 and HMPREF1306_RS18005.
- Decanoyl-ACP (n-C10:0ACP) + H2O <-> acyl carrier protein + caprate + H+ in the cytoplasm. fatty-acyl-ACP hydrolase, encoded by HMPREF1306_RS10675 or WP_004151123.1.
- acyl carrier protein + Malonyl-CoA <-> CoA + Malonyl-[acyl-carrier protein] in the cytoplasm. Malonyl Coenzyme A-Acp Transacylase (EC 2.3.1.85), encoded by WP_004179326.1 or HMPREF1306_RS15895 or HMPREF1306_RS18020.
- (S)-3-Hydroxyacyl-CoA + NAD+ <-> 3-Oxoacyl-CoA + H+ + NADH in the cytoplasm. (3S)-3-Hydroxyacyl-CoA:NAD+ oxidoreductase, encoded by HMPREF1306_RS13275 or HMPREF1306_RS02215 or HMPREF1306_RS09960.
- 3-Hydroxybutanoyl-CoA + NADP+ <-> Acetoacetyl-CoA + 2 H+ + NADPH in the cytoplasm. (S)-3-Hydroxybutanoyl-CoA:NADP+ oxidoreductase, encoded by HMPREF1306_RS13275 or WP_004180252.1.
- clupanodonyl CoA + H2O -> clupanodonic acid + CoA + H+ in the cytoplasm. Palmitoyl Coenzyme A Hydrolase (EC 3.1.2.2), encoded by WP_004151123.1 or HMPREF1306_RS10675.
- 11Z,14Z,17Z-Eicosatrienoyl Coenzyme A + H2O -> 11,14,17-Eicosatrienoic acid + CoA + H+ in the cytoplasm. Palmitoyl Coenzyme A Hydrolase (EC 3.1.2.2), encoded by HMPREF1306_RS10675 or WP_004151123.1.
- adrenyl coenzyme A + H2O -> adrenic acid + CoA + H+ in the cytoplasm. Palmitoyl Coenzyme A Hydrolase (EC 3.1.2.2), encoded by WP_004151123.1 or HMPREF1306_RS10675.
- O2 + Palmitoyl-CoA (n-C16:0CoA) + All-trans-Retinol -> Retinyl Palmitate + CoA + H2O in the cytoplasm. Palmitoyl-CoA:retinol O-acyltransferase, encoded by WP_004180845.1 or HMPREF1306_RS10130 or WP_002913196.1.
- H2O + leukotriene C4(2-) <-> L-glutamate + Leukotriene D4 in the cytoplasm. (5-Glutamyl)-Peptide:Amino-Acid 5-Glutamyltransferase Arachidonic Acid Metabolism (EC 3.4.19.14), encoded by WP_004147725.1.